Pathway: Monobactam biosynthesis - Pseudomonas ogarae F113
KEGG pathway pfe00261
Organism: Pseudomonas ogarae F113 (Prokaryotes > Bacteria > other Gammaproteobacteria > Pseudomonas)
Derived from the reference map by orthology, which does not show that the pathway is active here.
Class: Metabolism > Biosynthesis of other secondary metabolites

Monobactams are beta-lactam antibiotics containing a monocyclic beta-lactam nucleus, which is structurally different from penicillin and cephalosporin core structures with another fused ring. This diagram shows biosynthesis of nocardicin A, a naturally occurring monobactam, via the pentapeptide formed by condensation of L-4-hydroxyphenylglycine (L-pHPG), L-arginine and L-serine. Other naturally occurring monobactams are also shown but the biosynthetic pathway is not yet fully characterized. Sulfazecin and other 3-aminomonobactamic acid derivatives are derived from serine or threonine, and tabtoxinine-beta-lactam is a phytotoxin. Aztreonam, a synthetic monobactam originally isolated as SQ 26,180 from Chromobacterium violaceum, is the first clinically used monobactam.

Reactions
L-4-Hydroxyphenylglycine + L-Arginine + L-Serine => Nocardicin G. 5 ATP + 3 L-4-Hydroxyphenylglycine + L-Arginine + L-Serine + H2O <=> 5 AMP + 5 Diphosphate + Nocardicin G + L-4-Hydroxyphenylglycyl-L-arginine (R10880). Catalysed by MbtH protein: PSF113_1758.
L-Aspartate => 4-Phospho-L-aspartate. ATP + L-Aspartate <=> ADP + 4-Phospho-L-aspartate (R00480, EC 2.7.2.4). Catalysed by aspartate kinase: lysC (PSF113_4479).
Sulfate => Adenylyl sulfate. ATP + Sulfate <=> Diphosphate + Adenylyl sulfate (R00529, EC 2.7.7.4). Catalysed by bifunctional enzyme CysN/CysC: cysN (PSF113_4892); sulfate adenylyltransferase subunit 2: cysD (PSF113_4893).
Pyruvate + L-Aspartate 4-semialdehyde => (2S,4S)-4-Hydroxy-2,3,4,5-tetrahydrodipicolinate. L-Aspartate 4-semialdehyde + Pyruvate <=> (2S,4S)-4-Hydroxy-2,3,4,5-tetrahydrodipicolinate + H2O (R10147, EC 4.3.3.7). Catalysed by 4-hydroxy-tetrahydrodipicolinate synthase: PSF113_1422, PSF113_2126, PSF113_2756a.
(2S,4S)-4-Hydroxy-2,3,4,5-tetrahydrodipicolinate => 2,3,4,5-Tetrahydrodipicolinate. 2,3,4,5-Tetrahydrodipicolinate + NAD+ + H2O <=> (2S,4S)-4-Hydroxy-2,3,4,5-tetrahydrodipicolinate + NADH + H+ (R04198, EC 1.17.1.8). Catalysed by 4-hydroxy-tetrahydrodipicolinate reductase: dapB (PSF113_0855).
(2S,4S)-4-Hydroxy-2,3,4,5-tetrahydrodipicolinate => 2,3,4,5-Tetrahydrodipicolinate. 2,3,4,5-Tetrahydrodipicolinate + NADP+ + H2O <=> (2S,4S)-4-Hydroxy-2,3,4,5-tetrahydrodipicolinate + NADPH + H+ (R04199, EC 1.17.1.8). Catalysed by 4-hydroxy-tetrahydrodipicolinate reductase: dapB.
Tabtoxinine-beta-lactam => N1-Acetyl-tabtoxinine-beta-lactam. Acetyl-CoA + Tabtoxinine-beta-lactam <=> CoA + N1-Acetyl-tabtoxinine-beta-lactam (R10893, EC 2.3.1.-). Catalysed by acetyltransferase: PSF113_0619.
L-Tyrosine + 4-Hydroxyphenylglyoxylate => L-4-Hydroxyphenylglycine + 3-(4-Hydroxyphenyl)pyruvate. 4-Hydroxyphenylglyoxylate + L-Tyrosine <=> L-4-Hydroxyphenylglycine + 3-(4-Hydroxyphenyl)pyruvate (R06626, EC 2.6.1.103). Catalysed by (S)-3,5-dihydroxyphenylglycine transaminase: PSF113_4198.

Other genes on the map
asd (PSF113_1908): Asd [K00133; EC 1.2.1.11]
PSF113_5896: Aspartate-semialdehyde dehydrogenase [K00133; EC 1.2.1.11]
